Lysine degradation in Salinispira pacifica
Subsystem of KBase model GCF_000507245.1, a genome-scale metabolic model of Salinispira pacifica. It holds 3 reactions and 2 genes.
The model file names no subsystems; reactions are grouped by the subsystem or pathway that their identifiers have in BiGG, VMH, KEGG or MetaCyc, so a group may be only a fragment of its pathway.

1. 6-Amino-2-oxohexanoate cyclation
   2-Oxo-6-aminocaproate -> H2O + H+ + delta1-Piperideine-2-carboxylate  (cytosol)

2. L-Lysine 2,3-aminomutase, EC 5.4.3.2
   L-Lysine <-> L-beta-Lysine  (cytosol)
   Genes: L21SP2_RS13835

3. Butanoyl-CoA:(acceptor) 2,3-oxidoreductase, EC 1.3.1.44, 1.3.8.1
   NADH + H+ + Crotonyl-CoA -> NAD + Butyryl-CoA  (cytosol)
   Genes: L21SP2_RS17370